AGORA2 Enterococcus faecalis Merz96: Glycolysis/gluconeogenesis
Organism: Enterococcus faecalis Merz96
35 reactions and 67 genes.

1. 6-phospho-beta-glucosidase, EC 3.2.1.86
   H2O + Salicin 6-phosphate => 2-(Hydroxymethyl)phenol + D-Glucose 6-phosphate  (cytosol)
   Genes: WP_002369370.1 or WP_002369457.1 or WP_002355183.1 or EFGG_RS11615 or EFGG_RS19560 or EFGG_RS18790 or WP_002368492.1 or WP_002358345.1 or EFGG_RS06620 or WP_002368252.1 or WP_002368889.1 or EFGG_RS06625 or EFGG_RS14605 or WP_002367837.1 or EFGG_RS06720 or EFGG_RS18175

2. alpha-D-Glucose 6-phosphate ketol-isomerase, EC 5.3.1.9
   D-Glucose 6-phosphate <=> beta-D-glucose 6-phosphate  (cytosol)
   Genes: WP_002369451.1 or EFGG_RS18760

3. beta-D-Glucose 6-phosphate ketol-isomerase, EC 5.3.1.9
   beta-D-glucose 6-phosphate <=> D-Fructose 6-phosphate  (cytosol)
   Genes: EFGG_RS18760 or WP_002369451.1

4. Phosphofructokinase, EC 2.7.1.11
   ATP + D-Fructose 6-phosphate => ADP + D-Fructose 1,6-bisphosphate + H+  (cytosol)
   Genes: 565645.4.507_22.peg

5. Fructose-Bisphosphate Aldolase, EC 4.1.2.13
   D-Fructose 1,6-bisphosphate <=> Dihydroxyacetone phosphate + Glyceraldehyde 3-phosphate  (cytosol)
   Genes: 565645.4.2280_5.peg

6. Triose-Phosphate Isomerase, EC 5.3.1.1
   Dihydroxyacetone phosphate <=> Glyceraldehyde 3-phosphate  (cytosol)
   Genes: 565645.4.1599_45.peg

7. Glyceraldehyde-3-Phosphate Dehydrogenase, EC 1.2.1.12, 1.2.1.59
   Glyceraldehyde 3-phosphate + NAD+ + phosphate <=> 3-Phospho-D-glyceroyl phosphate + H+ + NADH  (cytosol)

8. Diphosphoglyceromutase, EC 5.4.2.4
   3-Phospho-D-glyceroyl phosphate <=> 2,3-bisphosphonato-D-glycerate(5-) + H+  (cytosol)
   Genes: EFGG_RS15195

9. Phosphoglycerate Kinase, EC 2.7.2.3
   3-Phospho-D-glycerate + ATP <=> 3-Phospho-D-glyceroyl phosphate + ADP  (cytosol)
   Genes: 565645.4.1598_30.peg

10. Fructose-Bisphosphatase, EC 3.1.3.11
   D-Fructose 1,6-bisphosphate + H2O => D-Fructose 6-phosphate + phosphate  (cytosol)
   Genes: 565645.4.2017_9.peg

11. Glucose-6-Phosphate Isomerase, EC 5.3.1.9
   D-Glucose 6-phosphate <=> D-Fructose 6-phosphate  (cytosol)
   Genes: 565645.4.2031_27.peg

12. phosphoglucomutase, EC 5.4.2.2
   beta D-Glucose 1-phosphate <=> beta-D-glucose 6-phosphate  (cytosol)
   Genes: (WP_002368467.1 or EFGG_RS09295 or EFGG_RS11365 or WP_002355844.1) or (EFGG_RS09295 or WP_002368467.1 or EFGG_RS11365 or WP_002355844.1)

13. Phosphoglucomutase, EC 5.4.2.2, 5.4.2.5, 5.4.2.8
   D-Glucose 1-phosphate <=> D-Glucose 6-phosphate  (cytosol)
   Genes: (WP_002356727.1 or WP_002367996.1) or (WP_002368467.1 or EFGG_RS09295 or EFGG_RS11365 or WP_002355844.1)

14. Salicin 6 phosphate glucohydrolase, EC 3.2.1.86
   H2O + Salicin 6-phosphate => 2-(Hydroxymethyl)phenol + beta-D-glucose 6-phosphate  (cytosol)
   Genes: (EFGG_RS18790 or WP_002368492.1 or WP_002358345.1 or EFGG_RS06620 or WP_002369457.1 or WP_002355183.1 or WP_002369370.1 or EFGG_RS11615 or EFGG_RS19560 or EFGG_RS06625 or EFGG_RS14605 or WP_002367837.1 or EFGG_RS06720 or EFGG_RS18175 or WP_002368252.1 or WP_002368889.1) or (EFGG_RS19560 or WP_002369457.1 or WP_002355183.1 or WP_002369370.1 or EFGG_RS11615 or EFGG_RS06620 or WP_002358345.1 or EFGG_RS18790 or WP_002368492.1 or WP_002368252.1 or WP_002368889.1 or WP_002367837.1 or EFGG_RS14605 or EFGG_RS18175 or EFGG_RS06720 or EFGG_RS06625)

15. Arbutin 6-phosphate glucohydrolase, EC 3.2.1.86
   Arbutin 6-phosphate + H2O => D-Glucose 6-phosphate + Hydroquinone  (cytosol)
   Genes: EFGG_RS19560 or EFGG_RS11615 or WP_002369457.1 or WP_002369370.1 or WP_002355183.1 or EFGG_RS06620 or WP_002358345.1 or WP_002368492.1 or EFGG_RS18790 or WP_002368889.1 or WP_002368252.1 or EFGG_RS18175 or EFGG_RS06720 or WP_002367837.1 or EFGG_RS14605 or EFGG_RS06625

16. Arbutin 6-phosphate glucohydrolase, EC 3.2.1.86
   Arbutin 6-phosphate + H2O => beta-D-glucose 6-phosphate + Hydroquinone  (cytosol)
   Genes: (WP_002368889.1 or WP_002368252.1 or EFGG_RS06720 or EFGG_RS18175 or EFGG_RS14605 or WP_002367837.1 or EFGG_RS06625 or EFGG_RS19560 or EFGG_RS11615 or WP_002355183.1 or WP_002369370.1 or WP_002369457.1 or WP_002358345.1 or EFGG_RS06620 or WP_002368492.1 or EFGG_RS18790) or (WP_002368252.1 or WP_002368889.1 or EFGG_RS14605 or WP_002367837.1 or EFGG_RS06720 or EFGG_RS18175 or EFGG_RS06625 or EFGG_RS19560 or WP_002355183.1 or WP_002369370.1 or WP_002369457.1 or EFGG_RS11615 or WP_002358345.1 or EFGG_RS06620 or EFGG_RS18790 or WP_002368492.1)

17. alpha-D-Hexose 1-phosphate 1,6-phosphomutase
   alpha-D-Hexose 1-phosphate <=> alpha-D-Hexose 6-phosphate  (cytosol)
   Genes: WP_002355844.1 or WP_002368467.1 or EFGG_RS09295 or EFGG_RS11365

18. alcohol dehydrogenase (ethanol), EC 1.1.1.1, 1.1.1.71
   Ethanol + NAD+ <=> Acetaldehyde + H+ + NADH  (cytosol)
   Genes: (WP_002360997.1 or EFGG_RS09020 or EFGG_RS18040 or WP_002369360.1 or EFGG_RS17145) or (WP_002369360.1 or EFGG_RS17145 or EFGG_RS09020 or WP_002360997.1 or EFGG_RS18040)

19. Aldehyde Dehydrogenase (Acetaldehyde, NAD), EC 1.2.1.3, 1.2.1.5
   Acetaldehyde + H2O + NAD+ => Acetate + 2 H+ + NADH  (cytosol)
   Genes: WP_002357511.1 or WP_002361555.1

20. Acetyl Coenzyme A Synthetase, EC 6.2.1.1
   Acetate + ATP + CoA => Acetyl-CoA + AMP + Diphosphate  (cytosol)

21. pyruvate dehydrogenase (dihydrolipoamide) reversible, EC 2.3.1.12
   S-Acetyldihydrolipoamide + CoA <=> Acetyl-CoA + dihydrolipoamide  (cytosol)
   Genes: EFGG_RS19060

22. pyruvate dehydrogenase (dihydrolipoamide dehydrogenase), EC 1.8.1.4
   dihydrolipoamide + NAD+ => H+ + lipoamide + NADH  (cytosol)
   Genes: EFGG_RS17920 or EFGG_RS19055

23. 6-phospho-beta-glucosidase, EC 3.2.1.86
   6-Phospho-beta-D-glucosyl-(1,4)-D-glucose + H2O => D-Glucose 6-phosphate + D-glucose  (cytosol)
   Genes: (EFGG_RS19560 or WP_002369370.1 or WP_002369457.1 or WP_002355183.1 or EFGG_RS11615 or EFGG_RS06620 or WP_002358345.1 or EFGG_RS18790 or WP_002368492.1 or WP_002368252.1 or WP_002368889.1 or WP_002367837.1 or EFGG_RS14605 or EFGG_RS18175 or EFGG_RS06720 or EFGG_RS06625) or (EFGG_RS06720 or EFGG_RS18175 or EFGG_RS14605 or WP_002367837.1 or EFGG_RS06625 or WP_002368889.1 or WP_002368252.1 or WP_002358345.1 or EFGG_RS06620 or WP_002368492.1 or EFGG_RS18790 or EFGG_RS19560 or EFGG_RS11615 or WP_002369457.1 or WP_002369370.1 or WP_002355183.1)

24. aldose 1-epimerase (glucose), reversible, EC 5.1.3.3
   beta D-glucose <=> D-glucose  (cytosol)
   Genes: EFGG_RS09290 or EFGG_RS20455

25. Hexokinase (D-Glucose:ATP), EC 2.7.1.1, 2.7.1.2
   ATP + D-glucose => ADP + D-Glucose 6-phosphate + H+  (cytosol)
   Genes: EFGG_RS13615 or WP_002368784.1

26. Enolase, EC 4.2.1.11
   D-Glycerate 2-phosphate <=> H2O + Phosphoenolpyruvate  (cytosol)
   Genes: 565645.4.1600_3.peg

27. Pyruvate Kinase, EC 2.7.1.40
   ADP + H+ + Phosphoenolpyruvate => ATP + Pyruvate  (cytosol)
   Genes: 565645.4.508_36.peg

28. L-Lactate Dehydrogenase, EC 1.1.1.27
   L-lactate + NAD+ <=> H+ + NADH + Pyruvate  (cytosol)
   Genes: (WP_002358635.1 or EFGG_RS07780 or EFGG_RS11965 or WP_002356251.1) or (WP_002356251.1 or EFGG_RS07780 or WP_002358635.1 or EFGG_RS11965)

29. Pyruvate,phosphate dikinase., EC 2.7.9.1
   ATP + phosphate + Pyruvate => AMP + H+ + Phosphoenolpyruvate + Diphosphate  (cytosol)
   Genes: EFGG_RS09930 or WP_002361422.1

30. fructose-1-phosphate kinase, EC 2.7.1.56
   ATP + D-Fructose 1-phosphate => ADP + D-Fructose 1,6-bisphosphate + H+  (cytosol)
   Genes: ((EFGG_RS17235 or EFGG_RS08060 or WP_002369259.1) and (WP_002363177.1 or EFGG_RS08060 or WP_002355534.1 or EFGG_RS08180)) or (EFGG_RS20450 or WP_002386588.1)

31. ATPD-glucose 6-phosphotransferase, EC 2.7.1.1
   ATP + beta D-glucose => ADP + beta-D-glucose 6-phosphate + H+  (cytosol)
   Genes: WP_002368784.1 or EFGG_RS13615

32. 3-Phospho-D-erythronate hydro-lyase
   3-Phospho-D-erythronate <=> H2O + Phosphoenol-4-deoxy-3-tetrulosonate  (cytosol)
   Genes: WP_002367896.1 or EFGG_RS07140

33. Phosphofructokinase, EC 2.7.1.11
   ATP + D-Tagatose 6-phosphate => ADP + H+ + D-Tagatose 1,6-biphosphate  (cytosol)
   Genes: ((EFGG_RS08060 or EFGG_RS17235 or WP_002369259.1) and (EFGG_RS08180 or WP_002363177.1 or WP_002355534.1 or EFGG_RS08060)) or EFGG_RS10030 or EFGG_RS08285 or (WP_002386588.1 or EFGG_RS20450)

34. Phosphoglycerate Mutase, EC 5.4.2.1, 5.4.2.11, 5.4.2.12
   D-Glycerate 2-phosphate <=> 3-Phospho-D-glycerate  (cytosol)
   Genes: 565645.4.1083_33.peg or 565645.4.663_33.peg

35. D-Glyceraldehyde:NAD+ Oxidoreductase Ec:1.2.1.3
   D-Glyceraldehyde + H2O + NAD+ <=> D-glycerate + 2 H+ + NADH  (cytosol)
   Genes: WP_002357511.1 or WP_002361555.1